10-cis-heptadecenoyl-CoA degradation (yeast) in an organism or community that the file does not name
Subsystem of filtered-Reactions.tbl (DriesClose/Validation-PaRMMoSaHN), a genome-scale metabolic model of an organism or community that the file does not name. It holds 19 reactions and 2 genes.

reaction | equation | compartment | EC | gene rule | PMID
Succinyl-CoA:acetyl-CoA C-acyltransferase | CoA + 3-Oxoadipyl-CoA → Acetyl-CoA + Succinyl-CoA | cytosol | 2.3.1.9, 2.3.1.16 | MAHDIM_08525 or MAHDIM_10125 | -
acetyl-CoA:propanoyl-CoA 2-C-acetyltransferase | Acetyl-CoA + Propionyl-CoA ⇌ CoA + 2-Methylacetoacetyl-CoA | cytosol | 2.3.1.9, 2.3.1.16 | MAHDIM_08525 or MAHDIM_10125 | -
butanoyl-CoA:acetyl-CoA C-butanoyltransferase | Acetyl-CoA + Butyryl-CoA ⇌ CoA + 3-Oxohexanoyl-CoA | cytosol | 2.3.1.9, 2.3.1.16 | MAHDIM_08525 or MAHDIM_10125 | -
Octanoyl-CoA:acetyl-CoA C-acyltransferase | Acetyl-CoA + Octanoyl-CoA ⇌ CoA + 3-Oxodecanoyl-CoA | cytosol | 2.3.1.9, 2.3.1.16 | MAHDIM_08525 or MAHDIM_10125 | -
myristoyl-CoA:acetylCoA C-myristoyltransferase | Acetyl-CoA + Myristoyl-CoA ⇌ CoA + 3-Oxopalmitoyl-CoA | cytosol | 2.3.1.9, 2.3.1.16 | MAHDIM_08525 or MAHDIM_10125 | -
Decanoyl-CoA:acetyl-CoA C-acyltransferase | Acetyl-CoA + Decanoyl-CoA ⇌ CoA + 3-Oxododecanoyl-CoA | cytosol | 2.3.1.9, 2.3.1.16 | MAHDIM_08525 or MAHDIM_10125 | -
Hexanoyl-CoA:acetyl-CoA C-acyltransferase | Acetyl-CoA + Hexanoyl-CoA ⇌ CoA + 3-Oxooctanoyl-CoA | cytosol | 2.3.1.9, 2.3.1.16 | MAHDIM_08525 or MAHDIM_10125 | -
rxn03796 | CoA + Benzoyl acetyl-CoA ⇌ H+ + Acetyl-CoA + Benzoyl-CoA | cytosol | 2.3.1.9, 2.3.1.16 | MAHDIM_08525 or MAHDIM_10125 | -
Acyl-CoA:acetyl-CoA C-acyltransferase | Acetyl-CoA + Acyl-CoA ⇌ CoA + 3-Oxoacyl-CoA | cytosol | 2.3.1.9, 2.3.1.16 | MAHDIM_08525 or MAHDIM_10125 | -
Lauroyl-CoA:acetyl-CoA C-acyltransferase | Acetyl-CoA + Lauroyl-CoA ⇌ CoA + 3-Oxotetradecanoyl-CoA | cytosol | 2.3.1.9, 2.3.1.16 | MAHDIM_08525 or MAHDIM_10125 | -
rxn07681 | Acetyl-CoA + OPC6-CoA ⇌ CoA + 3-Oxo-OPC8-CoA | cytosol | 2.3.1.9, 2.3.1.16 | MAHDIM_08525 or MAHDIM_10125 | -
rxn07685 | Acetyl-CoA + OPC4-CoA ⇌ CoA + 3-Oxo-OPC6-CoA | cytosol | 2.3.1.9, 2.3.1.16 | MAHDIM_08525 or MAHDIM_10125 | -
rxn07689 | Acetyl-CoA + (+)-7-Isojasmonic acid CoA ⇌ CoA + 3-Oxo-OPC4-CoA | cytosol | 2.3.1.9, 2.3.1.16 | MAHDIM_08525 or MAHDIM_10125 | -
rxn07727 | Acetyl-CoA + (4Z,7Z,10Z,13Z,16Z,19Z)-Docosahexaenoyl-CoA ⇌ CoA + (6Z,9Z,12Z,15Z,18Z,21Z)-3-Oxotetracosahexa-6,9,12,15,18,21-enoyl-CoA | cytosol | 2.3.1.9, 2.3.1.16 | MAHDIM_08525 or MAHDIM_10125 | -
rxn07743 | Acetyl-CoA + (4Z,7Z,10Z,13Z,16Z)-Docosapentaenoyl-CoA ⇌ CoA + (6Z,9Z,12Z,15Z,18Z)-3-Oxotetracosapenta-6,9,12,15,18-enoyl-CoA | cytosol | 2.3.1.9, 2.3.1.16 | MAHDIM_08525 or MAHDIM_10125 | -
7-methyl-3-oxo-6-octenoyl-CoA:acetyl-CoA C-acyltransferase | CoA + 7-Methyl-3-oxo-6-octenoyl-CoA ⇌ Acetyl-CoA + 5-Methylhex-4-enoyl-CoA | cytosol | 2.3.1.9, 2.3.1.16 | MAHDIM_08525 or MAHDIM_10125 | -
3-methylcrotonyl-CoA:acetyl-CoA C-acyltransferase | CoA + 5-Methyl-3-oxo-4-hexenoyl-CoA ⇌ H+ + Acetyl-CoA + Dimethylacryloyl-CoA | cytosol | 2.3.1.9, 2.3.1.16 | MAHDIM_08525 or MAHDIM_10125 | -
acetyl-CoA C-acyltransferase, putative / 3-ketoacyl-CoA thiolase, putative | CoA + 3alpha,7alpha-Dihydroxy-5beta-24-oxocholestanoyl-CoA → Propionyl-CoA + Chenodeoxyglycocholoyl-CoA | cytosol | 2.3.1.9, 2.3.1.16 | MAHDIM_08525 or MAHDIM_10125 | -
3-ketoacyl-CoA thiolase | CoA + 3-Oxostearoyl-CoA → H+ + Acetyl-CoA + Palmitoyl-CoA | cytosol | 2.3.1.9, 2.3.1.16 | MAHDIM_08525 or MAHDIM_10125 | -

Genes: MAHDIM_08525, MAHDIM_10125